Growth in Saccharomyces cerevisiae S288C
Subsystem of The Consensus Genome-Scale Metabolic Model of Yeast (tkn-tub/bioelectrodynamics), a genome-scale metabolic model of Saccharomyces cerevisiae S288C. It holds 9 reactions.

- lipid backbone + lipid chain => lipid in the cytoplasm. lipid pseudoreaction - merge, no gene assigned. pseudo-reaction part of the SLIMEr formalism (PR #112); units in mg/gDWh
- 55.3 ATP + 55.3 H2O + lipid + protein + carbohydrate + RNA + DNA + cofactor + ion => 55.3 ADP + biomass + 55.3 H+ + 55.3 phosphate in the cytoplasm. biomass pseudoreaction, no gene assigned.
- ATP + H2O => ADP + H+ + phosphate in the cytoplasm. non-growth associated maintenance reaction, no gene assigned.
- 0.527012 Ala-tRNA(Ala) + 0.184592 Arg-tRNA(Arg) + 0.11682 Asn-tRNA(Asn) + 0.341731 Asp-tRNA(Asp) + 0.00758126 Cys-tRNA(Cys) + 0.12107 Gln-tRNA(Gln) + 0.34667 Glu-tRNA(Glu) + 0.333575 Gly-tRNA(Gly) + 0.0761572 His-tRNA(His) + 0.22135 Ile-tRNA(Ile) + 0.340467 Leu-tRNA(Leu) + 0.328751 Lys-tRNA(Lys) + 0.0582379 Met-tRNA(Met) + 0.153808 Phe-tRNA(Phe) + 0.189187 Pro-tRNA(Pro) + 0.212964 Ser-tRNA(Ser) + 0.219857 Thr-tRNA(Thr) + 0.0326224 Trp-tRNA(Trp) + 0.117165 Tyr-tRNA(Tyr) + 0.30394 Val-tRNA(Val) => 0.527012 tRNA(Ala) + 0.184592 tRNA(Arg) + 0.11682 tRNA(Asn) + 0.341731 tRNA(Asp) + 0.00758126 tRNA(Cys) + 0.12107 tRNA(Gln) + 0.34667 tRNA(Glu) + 0.333575 tRNA(Gly) + 0.0761572 tRNA(His) + 0.22135 tRNA(Ile) + 0.340467 tRNA(Leu) + 0.328751 tRNA(Lys) + 0.0582379 tRNA(Met) + 0.153808 tRNA(Phe) + 0.189187 tRNA(Pro) + 0.212964 tRNA(Ser) + 0.219857 tRNA(Thr) + 0.0326224 tRNA(Trp) + 0.117165 tRNA(Tyr) + 0.30394 tRNA(Val) + protein in the cytoplasm. protein pseudoreaction, no gene assigned.
- 0.73914 (1->3)-beta-D-glucan [cell envelope] + 0.24696 (1->6)-beta-D-glucan [cell envelope] + 0.02361 chitin [cytoplasm] + 0.35689 glycogen [cytoplasm] + 0.70204 mannan [cytoplasm] + 0.13655 trehalose [cytoplasm] => carbohydrate [cytoplasm]. carbohydrate pseudoreaction, no gene assigned.
- 0.0445348 AMP + 0.0432762 CMP + 0.0445348 GMP + 0.0579921 UMP => RNA in the cytoplasm. RNA pseudoreaction, no gene assigned.
- 0.0036 dAMP + 0.0024 dCMP + 0.0024 dGMP + 0.0036 dTMP => DNA in the cytoplasm. DNA pseudoreaction, no gene assigned.
- 0.00019 CoA + 1e-05 FAD + 1e-06 glutathione + 0.00265 NAD + 0.00015 NADH + 0.00057 NADP(+) + 0.0027 NADPH + 0.00099 riboflavin + 1.2e-06 TDP + 6.34e-05 THF + 1e-06 heme a => cofactor in the cytoplasm. cofactor pseudoreaction, no gene assigned. added for BiomassUpdate (PR #174)
- 3.04e-05 iron(2+) + 0.00363 potassium + 0.00397 sodium + 0.02 sulphate + 0.00129 chloride + 0.00273 Mn(2+) + 0.000748 Zn(2+) + 0.000217 Ca(2+) + 0.00124254 Mg(2+) + 0.000659 Cu2(+) => ion in the cytoplasm. ion pseudoreaction, no gene assigned. added for BiomassUpdate (PR #174)